Pathway: Pentose phosphate pathway - Aeromonas hydrophila YL17
KEGG pathway ahd00030
Organism: Aeromonas hydrophila YL17 (Prokaryotes > Bacteria > other Gammaproteobacteria > Aeromonas)
Derived from the reference map by orthology, which does not show that the pathway is active here.
Class: Metabolism > Carbohydrate metabolism

The pentose phosphate pathway is a process of glucose turnover that produces NADPH as reducing equivalents and pentoses as essential parts of nucleotides. There are two different phases in the pathway. One is irreversible oxidative phase in which glucose-6P is converted to ribulose-5P by oxidative decarboxylation, and NADPH is generated. The other is reversible non-oxidative phase in which phosphorylated sugars are interconverted to generate xylulose-5P, ribulose-5P, and ribose-5P. Phosphoribosyl pyrophosphate (PRPP) formed from ribose-5P is an activated compound used in the biosynthesis of histidine and purine/pyrimidine nucleotides. This pathway map also shows the Entner-Doudoroff pathway where 6-P-gluconate is dehydrated and then cleaved into pyruvate and glyceraldehyde-3P.

Pentose phosphate pathway, non-oxidative phase, fructose-6P => ribose-5P (module M00007, complete in this genome):
(1) D-Fructose 6-phosphate + D-Glyceraldehyde 3-phosphate <=> D-Erythrose 4-phosphate + D-Xylulose 5-phosphate (R01067, EC 2.2.1.1). Catalysed by transketolase: AI20_03755.
(2) D-Erythrose 4-phosphate + D-Fructose 6-phosphate <=> Sedoheptulose 7-phosphate + D-Glyceraldehyde 3-phosphate. Sedoheptulose 7-phosphate + D-Glyceraldehyde 3-phosphate <=> D-Erythrose 4-phosphate + D-Fructose 6-phosphate (R08575, EC 2.2.1.2). Catalysed by transaldolase: AI20_03680.
(3) Sedoheptulose 7-phosphate + D-Glyceraldehyde 3-phosphate <=> D-Ribose 5-phosphate + D-Xylulose 5-phosphate (R01641, EC 2.2.1.1). Catalysed by transketolase: AI20_03755.
(4) D-Xylulose 5-phosphate <=> D-Ribulose 5-phosphate. D-Ribulose 5-phosphate <=> D-Xylulose 5-phosphate (R01529, EC 5.1.3.1). Catalysed by ribulose-phosphate 3-epimerase: AI20_03415.
(5) D-Ribulose 5-phosphate <=> D-Ribose 5-phosphate. D-Ribose 5-phosphate <=> D-Ribulose 5-phosphate (R01056, EC 5.3.1.6). Catalysed by ribose 5-phosphate isomerase A: AI20_05790.

Pentose phosphate pathway (Pentose phosphate cycle) (module M00004, partly present):
(1) beta-D-Glucose 6-phosphate => D-Glucono-1,5-lactone 6-phosphate. Reaction R02736 or R10907. No gene is listed for this step.
(2) D-Glucono-1,5-lactone 6-phosphate => 6-Phospho-D-gluconate. D-Glucono-1,5-lactone 6-phosphate + H2O <=> 6-Phospho-D-gluconate (R02035, EC 3.1.1.31). Catalysed by 6-phosphogluconolactonase: AI20_04115.
(3) 6-Phospho-D-gluconate => D-Ribulose 5-phosphate. Reaction R01528 or R10221. No gene is listed for this step.
(4) D-Ribulose 5-phosphate <=> D-Xylulose 5-phosphate. Reaction R01529 (AI20_03415), as in step 4 of module M00007.
(5) From the product of step 3: D-Ribulose 5-phosphate <=> D-Ribose 5-phosphate. Reaction R01056 (AI20_05790), as in step 5 of module M00007.
(6) D-Ribose 5-phosphate + D-Xylulose 5-phosphate <=> Sedoheptulose 7-phosphate + D-Glyceraldehyde 3-phosphate. Reaction R01641 (AI20_03755), as in step 3 of module M00007.
(7) Sedoheptulose 7-phosphate + D-Glyceraldehyde 3-phosphate <=> D-Erythrose 4-phosphate + D-Fructose 6-phosphate. Reaction R08575 (AI20_03680), as in step 2 of module M00007.
(8) D-Erythrose 4-phosphate + D-Xylulose 5-phosphate <=> D-Fructose 6-phosphate + D-Glyceraldehyde 3-phosphate. Reaction R01067 (AI20_03755), as in step 1 of module M00007.
(9) D-Fructose 6-phosphate <=> alpha-D-Glucose 6-phosphate. alpha-D-Glucose 6-phosphate <=> D-Fructose 6-phosphate (R13199, EC 5.3.1.9). Catalysed by glucose-6-phosphate isomerase: pgi (AI20_18735).
(10) alpha-D-Glucose 6-phosphate <=> beta-D-Glucose 6-phosphate (R02739, EC 5.3.1.9). Catalysed by glucose-6-phosphate isomerase: pgi.

Entner-Doudoroff pathway, glucose-6P => glyceraldehyde-3P + pyruvate (module M00008, partly present):
(1) beta-D-Glucose 6-phosphate => D-Glucono-1,5-lactone 6-phosphate. Reaction R02736. No gene is listed for this step.
(2) D-Glucono-1,5-lactone 6-phosphate => 6-Phospho-D-gluconate. Reaction R02035 (AI20_04115), as in step 2 of module M00004.
(3) 6-Phospho-D-gluconate => 2-Dehydro-3-deoxy-6-phospho-D-gluconate. 6-Phospho-D-gluconate <=> 2-Dehydro-3-deoxy-6-phospho-D-gluconate + H2O (R02036, EC 4.2.1.12). Catalysed by phosphogluconate dehydratase: AI20_18020.
(4) 2-Dehydro-3-deoxy-6-phospho-D-gluconate <=> D-Glyceraldehyde 3-phosphate + Pyruvate (R05605, EC 4.1.2.14). Catalysed by 2-dehydro-3-deoxyphosphogluconate aldolase / (4S)-4-hydroxy-2-oxoglutarate aldolase: AI20_18015.

Formaldehyde assimilation, ribulose monophosphate pathway (module M00345, partly present):
(1) D-Ribulose 5-phosphate + Formaldehyde <=> D-arabino-Hex-3-ulose 6-phosphate. Reaction R05338. No gene is listed for this step.
(2) D-arabino-Hex-3-ulose 6-phosphate <=> D-Fructose 6-phosphate. Reaction R05339. No gene is listed for this step.
(3) D-Fructose 6-phosphate => D-Fructose 1,6-bisphosphate. ATP + D-Fructose 6-phosphate <=> ADP + D-Fructose 1,6-bisphosphate (R00756, EC 2.7.1.11). Catalysed by 6-phosphofructokinase 1: AI20_08905.
(4) D-Fructose 1,6-bisphosphate <=> D-Glyceraldehyde 3-phosphate. D-Fructose 1,6-bisphosphate <=> Glycerone phosphate + D-Glyceraldehyde 3-phosphate (R01068, EC 4.1.2.13). Catalysed by fructose-bisphosphate aldolase, class II: AI20_15340.

Further reactions:
D-Ribose 5-phosphate <=> 5-Phospho-alpha-D-ribose 1-diphosphate. ATP + D-Ribose 5-phosphate <=> AMP + 5-Phospho-alpha-D-ribose 1-diphosphate (R01049, EC 2.7.6.1). Catalysed by ribose-phosphate pyrophosphokinase: AI20_03605.
D-Fructose 1,6-bisphosphate => D-Fructose 6-phosphate. D-Fructose 1,6-bisphosphate + H2O <=> D-Fructose 6-phosphate + Orthophosphate (R00762, EC 3.1.3.11). Catalysed by fructose-1,6-bisphosphatase II: AI20_17065; fructose-1,6-bisphosphatase I: AI20_07240.
alpha-D-Glucose 6-phosphate <=> beta-D-Fructose 6-phosphate (R02740, EC 5.3.1.9). Catalysed by glucose-6-phosphate isomerase: pgi.
D-Gluconic acid => 6-Phospho-D-gluconate. ATP + D-Gluconic acid <=> ADP + 6-Phospho-D-gluconate (R01737, EC 2.7.1.12). Catalysed by gluconokinase: idnK (AI20_18025).
D-Ribose <=> D-Ribose 5-phosphate. ATP + D-Ribose <=> ADP + D-Ribose 5-phosphate (R01051, EC 2.7.1.15). Catalysed by ribokinase: AI20_08585.
alpha-D-Ribose 1-phosphate <=> D-Ribose 5-phosphate (R01057, EC 5.4.2.2, 5.4.2.7). Catalysed by phosphoglucomutase: AI20_11485; phosphopentomutase: AI20_00925.
2-Deoxy-D-ribose 1-phosphate <=> 2-Deoxy-D-ribose 5-phosphate (R02749, EC 5.4.2.7). Catalysed by phosphopentomutase: AI20_00925.
2-Deoxy-D-ribose 5-phosphate <=> D-Glyceraldehyde 3-phosphate. 2-Deoxy-D-ribose 5-phosphate <=> D-Glyceraldehyde 3-phosphate + Acetaldehyde (R01066, EC 4.1.2.4). Catalysed by deoxyribose-phosphate aldolase: AI20_00915.
Deoxyribose <=> 2-Deoxy-D-ribose 5-phosphate. 2-Deoxy-D-ribose 5-phosphate + ADP <=> Deoxyribose + ATP (R02750, EC 2.7.1.15). Catalysed by ribokinase: AI20_08585.

Modules complete in this genome:
PRPP biosynthesis, ribose-5P => PRPP (M00005)
Pentose phosphate pathway, non-oxidative phase, fructose-6P => ribose-5P (M00007)
